AGORA2 Cutibacterium acnes SK137: Fructose and mannose metabolism
Organism: Cutibacterium acnes SK137
19 reactions and 48 genes.

reaction | equation | compartment | EC | gene rule | PMID
A6PT: ATP:D-allose 6-phosphotransferase | D-Allose + ATP <=> ADP + D-Allose 6-phosphate + H+ | cytosol | - | WP_002520522.1 | -
DF2PP: D-Fructose 2-phosphate phosphatase | beta-D-Fructose 2-phosphate + H2O <=> D-Fructose + H+ + phosphate | cytosol | - | WP_032496928.1 | -
HEX7: Hexokinase (D-Fructose:ATP) | ATP + D-Fructose => ADP + D-Fructose 6-phosphate + H+ | cytosol | 2.7.1.1, 2.7.1.4 | - | -
ADP1P: ADP:D-fructose-6-phosphate 1-phosphotransferase | ADP + D-Fructose 6-phosphate <=> AMP + D-Fructose 1,6-bisphosphate + H+ | cytosol | - | HMPREF0675_RS06200 or WP_013069384.1 or WP_002516803.1 or HMPREF0675_RS00090 | -
MAN6PI: Mannose-6-Phosphate Isomerase | D-Mannose 6-phosphate <=> D-Fructose 6-phosphate | cytosol | 5.3.1.8 | (HMPREF0675_RS00045 or HMPREF0675_RS02405 or HMPREF0675_RS10325) or (WP_002515893.1 or WP_002520050.1) | -
KHK: Ketohexokinase | ATP + D-Fructose => ADP + D-Fructose 1-phosphate + H+ | cytosol | 2.7.1.3 | HMPREF0675_RS08995 | -
FBA2: D-Fructose 1-Phosphate D-Glyceraldehyde-3-Phosphate-Lyase | D-Fructose 1-phosphate <=> Dihydroxyacetone phosphate + D-Glyceraldehyde | cytosol | 4.1.2.13 | HMPREF0675_RS10065 | -
TRIOK: Triokinase | ATP + D-Glyceraldehyde => ADP + Glyceraldehyde 3-phosphate + H+ | cytosol | 2.7.1.28 | HMPREF0675_RS12250 or HMPREF0675_RS01420 or HMPREF0675_RS04795 or HMPREF0675_RS11890 or HMPREF0675_RS06320 or HMPREF0675_RS04490 or HMPREF0675_RS12030 or HMPREF0675_RS11490 or WP_073842130.1 or HMPREF0675_RS05625 or HMPREF0675_RS00215 or HMPREF0675_RS12955 or HMPREF0675_RS08300 or HMPREF0675_RS04480 or HMPREF0675_RS06740 or HMPREF0675_RS05585 | -
XYLI2: xylose isomerase | D-glucose <=> D-Fructose | cytosol | 5.3.1.5 | WP_002516362.1 or HMPREF0675_RS10600 | -
ETLPT: ATP:erythritol 4-phosphotransferase | ATP + Erythritol <=> ADP + D-Erythritol 4-phosphate | cytosol | - | HMPREF0675_RS11515 or WP_002519763.1 | -
FBP26: Fructose-2, 6-Bisphosphate 2-Phosphatase | beta-D-fructofuranose 2,6-bisphosphate(4-) + H2O => D-Fructose 6-phosphate + phosphate | cytosol | 3.1.3.46 | HMPREF0675_RS10415 or HMPREF0675_RS10405 or HMPREF0675_RS10410 | -
FCI: L-fucose isomerase | L-fucose <=> L-fuculose | cytosol | 5.3.1.25 | HMPREF0675_RS03265 or HMPREF0675_RS03260 or WP_015588689.1 | -
FK: Fucokinase | ATP + L-fucose => ADP + L-Fucose 1-phosphate + H+ | cytosol | 2.7.1.52 | HMPREF0675_RS00765 or WP_002517521.1 | -
MAN1PT: mannose-1-phosphate guanylyltransferase | GTP + H+ + D-Mannose 1-phosphate => GDP-alpha-D-mannose(2-) + Diphosphate | cytosol | 2.7.7.13 | (WP_002516532.1 or HMPREF0675_RS08480) or (HMPREF0675_RS08480 or WP_002516532.1) | -
MNLOR: mannitol:NAD+ 1-oxidoreductase | D-Mannitol + NAD+ <=> H+ + D-Mannose + NADH | cytosol | - | WP_002518532.1 | -
HEX4: Hexokinase (D-Mannose:ATP) | ATP + D-Mannose => ADP + H+ + D-Mannose 6-phosphate | cytosol | 2.7.1.1, 2.7.1.7 | - | -
PMANM: Phosphomannomutase | D-Mannose 1-phosphate <=> D-Mannose 6-phosphate | cytosol | 5.4.2.8 | WP_002516528.1 | -
SBTD_D2: D-Sorbitol Dehydrogenase (D-Fructose Producing) | NAD+ + D-glucitol => D-Fructose + H+ + NADH | cytosol | 1.1.1.14, 1.1.1.15 | HMPREF0675_RS04725 | -
SCALDOR: salicylaldehyde:NAD+ oxidoreductase | H2O + NAD+ + Salicylaldehyde <=> 2 H+ + NADH + Salicylic acid, o-Hydroxybenzoic acid | cytosol | - | HMPREF0675_RS01780 or WP_011183651.1 | -